Alcanivorax-pacificus (paromita98/RECONSTRUCTION-OF-GENOME-SCALE-METABOLIC-MODEL): purine deoxyribonucleosides degradation I
Organism: Isoalcanivorax pacificus
13 reactions.

1. Adenosine aminohydrolase (rxn01137_c0), EC 3.5.4.4
   H2O + H+ + Adenosine → NH3 + Inosine  (cytosol)

2. inosine:phosphate alpha-D-ribosyltransferase (rxn01358_c0), EC 2.4.2.1
   Phosphate + Inosine ⇌ Ribose 1-phosphate + HYXN  (cytosol)

3. Deoxyinosine:orthophosphate ribosyltransferase (rxn01985_c0), EC 2.4.2.1
   Phosphate + Deoxyinosine ⇌ HYXN + deoxyribose-1-phosphate  (cytosol)

4. Deoxyguanosine:orthophosphate ribosyltransferase (rxn01446_c0), EC 2.4.2.1
   Phosphate + Deoxyguanosine ⇌ Guanine + deoxyribose-1-phosphate  (cytosol)

5. guanosine:phosphate alpha-D-ribosyltransferase (rxn01548_c0), EC 2.4.2.1
   Phosphate + Guanosine ⇌ Ribose 1-phosphate + Guanine  (cytosol)

6. Adenosine:phosphate alpha-D-ribosyltransferase (rxn01138_c0), EC 2.4.2.1
   Phosphate + Adenosine ⇌ Adenine + Ribose 1-phosphate  (cytosol)

7. Deoxyadenosine:orthophosphate ribosyltransferase (rxn01859_c0), EC 2.4.2.1
   Phosphate + Deoxyadenosine ⇌ Adenine + deoxyribose-1-phosphate  (cytosol)

8. deoxyuridine:orthophosphate 2-deoxy-D-ribosyltransferase (rxn01799_c0), EC 2.4.2.1
   Phosphate + Deoxyuridine ⇌ Uracil + deoxyribose-1-phosphate  (cytosol)

9. purine-nucleoside:phosphate ribosyltransferase (rxn01684_c0), EC 2.4.2.1
   Phosphate + Nebularine ⇌ Ribose 1-phosphate + Purine  (cytosol)

10. N-Ribosylnicotinamide:orthophosphate ribosyltransferase (rxn01646_c0), EC 2.4.2.1
   Phosphate + N-Ribosylnicotinamide → H+ + Ribose 1-phosphate + Nicotinamide  (cytosol)

11. Nicotinate D-ribonucleoside:orthophosphate ribosyltransferase (rxn01647_c0), EC 2.4.2.1
   Phosphate + Nicotinate D-ribonucleoside → H+ + Ribose 1-phosphate + Niacin  (cytosol)

12. Xanthosine:orthophosphate ribosyltransferase (rxn01649_c0), EC 2.4.2.1
   Phosphate + Xanthosine → Ribose 1-phosphate + XAN  (cytosol)

13. Deoxyadenosine aminohydrolase (rxn01858_c0), EC 3.5.4.4
   H2O + H+ + Deoxyadenosine → NH3 + Deoxyinosine  (cytosol)